A KEGG organism pathway
Organism: Alteromonas mediterranea U7 (Prokaryotes > Bacteria > other Gammaproteobacteria > Alteromonas)
Derived from the reference map by orthology, which does not show that the pathway is active here.

Genes
  I876_03370: peptidyl-prolyl cis-trans isomerase A [K03767; EC 5.2.1.8]

This pathway is Viral life cycle - HIV-1 - Alteromonas mediterranea U7.
KEGG pathway amae03250
Class: Genetic Information Processing > Information processing in viruses
